AGORA2 Acinetobacter calcoaceticus TG19588: Naphthalene degradation
Organism: Acinetobacter calcoaceticus TG19588
5 reactions and 5 genes.

1. salicylate,NADH:oxygen oxidoreductase (HSNOOX), EC 1.14.13.1
   4-Hydroxymethylsalicylate + 2 proton + Nicotinamide adenine dinucleotide - reduced + O2 -> 4-Hydroxymethylcatechol + Carbon dioxide + Water + Nicotinamide adenine dinucleotide  (cytosol)
   Genes: B790_RS0115695 or B790_RS0109830

2. salicylate,NADH:oxygen oxidoreductase (MCREAOOX), EC 1.14.13.1
   2 proton + m-Cresotic acid + Nicotinamide adenine dinucleotide - reduced + O2 -> 4-Methylcatechol + Carbon dioxide + Water + Nicotinamide adenine dinucleotide  (cytosol)
   Genes: B790_RS0109830 or B790_RS0115695

3. Spore photoproduct lyase (EC 4.1.99.-) (NP2MSUCCS)
   2-Methylnaphthalene + Fumarate -> Naphthyl-2-methyl-succinic acid  (cytosol)
   Genes: ribB [WP_005048658.1] or ribBA [WP_003654193.1]

4. Acetyl-CoA:acetoacetyl-CoA transferase, alpha subunit (EC 2.8.3.8) (SNCOAT), EC 2.8.3.-
   Naphthyl-2-methyl-succinic acid + Succinyl-CoA <-> Naphthyl-2-methyl-succinyl-CoA + Succinate  (cytosol)
   Genes: unknown gene and B790_RS0101770

5. salicylate,NADH:oxygen oxidoreductase (SNOOX), EC 1.14.13.1
   3-Methylsalicylate + 2 proton + Nicotinamide adenine dinucleotide - reduced + O2 -> 3-Methylcatechol + Carbon dioxide + Water + Nicotinamide adenine dinucleotide  (cytosol)
   Genes: B790_RS0115695 or B790_RS0109830

Genes: B790_RS0115695, B790_RS0109830, ribB, ribBA, B790_RS0101770